Nicotinate and nicotinamide metabolism - Methanococcus maripaludis C6
KEGG pathway mmx00760
Organism: Methanococcus maripaludis C6 (Prokaryotes > Archaea > Methanobacteriota > Methanococcus)
Derived from the reference map by orthology, which does not show that the pathway is active here.
Class: Metabolism > Metabolism of cofactors and vitamins

NAD biosynthesis, aspartate => quinolinate => NAD (module M00115, partly present):
Step 1: L-Aspartate => Iminoaspartate. L-Aspartate + NAD+ <=> Iminoaspartate + NADH + H+ (R07410, EC 1.4.1.21). Catalysed by aspartate dehydrogenase: MmarC6_0148. Alternatively: L-Aspartate + NADP+ <=> Iminoaspartate + NADPH + H+ (R07407, EC 1.4.1.21). Catalysed by aspartate dehydrogenase: MmarC6_0148.
Step 2: Iminoaspartate => Quinolinate. Reaction R04292. No gene is listed for this step.
Step 3: Quinolinate => Nicotinate D-ribonucleotide. Nicotinate D-ribonucleotide + Diphosphate + CO2 <=> Quinolinate + 5-Phospho-alpha-D-ribose 1-diphosphate (R03348, EC 2.4.2.19). Catalysed by nicotinate-nucleotide pyrophosphorylase (carboxylating): MmarC6_1778.
Step 4: Nicotinate D-ribonucleotide <=> Deamino-NAD+. ATP + Nicotinate D-ribonucleotide <=> Diphosphate + Deamino-NAD+ (R03005, EC 2.7.7.1). Catalysed by nicotinamide-nucleotide adenylyltransferase: MmarC6_1092.
Step 5: Deamino-NAD+ => NAD+. ATP + Deamino-NAD+ + Ammonia <=> AMP + Diphosphate + NAD+ (R00189, EC 6.3.1.5). Catalysed by NAD+ synthase: MmarC6_1324.

Further reactions:
* Nicotinate D-ribonucleotide => Nicotinate D-ribonucleoside. Nicotinate D-ribonucleotide + H2O <=> Nicotinate D-ribonucleoside + Orthophosphate (R03346, EC 3.1.3.5). Catalysed by 5'/3'-nucleotidase: MmarC6_1607.
* Nicotinamide D-ribonucleotide <=> NAD+. ATP + Nicotinamide D-ribonucleotide <=> Diphosphate + NAD+ (R00137, EC 2.7.7.1). Catalysed by nicotinamide-nucleotide adenylyltransferase: MmarC6_1092.
* NAD+ => NADP+. ATP + NAD+ <=> ADP + NADP+ (R00104, EC 2.7.1.23). Catalysed by NAD+ kinase: MmarC6_1185.
* Nicotinamide D-ribonucleotide => Nicotinamide-beta-riboside. Nicotinamide D-ribonucleotide + H2O <=> Nicotinamide-beta-riboside + Orthophosphate (R02323, EC 3.1.3.5). Catalysed by 5'/3'-nucleotidase: MmarC6_1607.

Other genes on the map:
* MmarC6_1431: quinolinate synthetase complex,
